methyl tert-butyl ether degradation in an organism or community that the file does not name
Subsystem of HB (cumbof/muODE), a genome-scale metabolic model of an organism or community that the file does not name. It holds 39 reactions and 3 genes.

reaction | equation | compartment | EC | gene rule | PMID
rxn00598_c0: Succinyl-CoA:acetyl-CoA C-acyltransferase | CoA + 3-Oxoadipyl-CoA => Acetyl-CoA + Succinyl-CoA | cytosol | 2.3.1.16, 2.3.1.9 | DS996842_1_126 or DS996842_1_127 | -
rxn00178_c0: Acetyl-CoA:acetyl-CoA C-acetyltransferase | 2 Acetyl-CoA <=> CoA + Acetoacetyl-CoA | cytosol | 2.3.1.16, 2.3.1.9 | DS996842_1_126 or DS996842_1_127 | -
rxn01451_c0: (S)-3-Hydroxybutanoyl-CoA:NAD+ oxidoreductase | NAD + (S)-3-Hydroxybutyryl-CoA <=> H+ + NADH + Acetoacetyl-CoA | cytosol | 1.1.1.35 | DS996842_1_131 | -
rxn00676_c0: acetyl-CoA:propanoyl-CoA 2-C-acetyltransferase | Acetyl-CoA + Propionyl-CoA <=> CoA + 2-Methylacetoacetyl-CoA | cytosol | 2.3.1.16, 2.3.1.9 | DS996842_1_126 or DS996842_1_127 | -
rxn00874_c0: butanoyl-CoA:acetyl-CoA C-butanoyltransferase | Acetyl-CoA + Butyryl-CoA <=> CoA + 3-Oxohexanoyl-CoA | cytosol | 2.3.1.16, 2.3.1.9 | DS996842_1_126 or DS996842_1_127 | -
rxn03249_c0: (S)-Hydroxyhexanoyl-CoA:NAD+ oxidoreductase | NAD + (S)-Hydroxyhexanoyl-CoA <=> H+ + NADH + 3-Oxohexanoyl-CoA | cytosol | 1.1.1.35 | DS996842_1_131 | -
rxn02680_c0: Octanoyl-CoA:acetyl-CoA C-acyltransferase | Acetyl-CoA + Octanoyl-CoA <=> CoA + 3-Oxodecanoyl-CoA | cytosol | 2.3.1.16, 2.3.1.9 | DS996842_1_126 or DS996842_1_127 | -
rxn03244_c0: (S)-Hydroxydecanoyl-CoA:NAD+ oxidoreductase | NAD + (S)-Hydroxydecanoyl-CoA <=> H+ + NADH + 3-Oxodecanoyl-CoA | cytosol | 1.1.1.35 | DS996842_1_131 | -
rxn02804_c0: myristoyl-CoA:acetylCoA C-myristoyltransferase | Acetyl-CoA + Myristoyl-CoA <=> CoA + 3-Oxopalmitoyl-CoA | cytosol | 2.3.1.16, 2.3.1.9 | DS996842_1_126 or DS996842_1_127 | -
rxn03239_c0: (S)-3-Hydroxyhexadecanoyl-CoA:NAD+ oxidoreductase | NAD + (S)-3-Hydroxyhexadecanoyl-CoA <=> H+ + NADH + 3-Oxopalmitoyl-CoA | cytosol | 1.1.1.35 | DS996842_1_131 | -
rxn03243_c0: Decanoyl-CoA:acetyl-CoA C-acyltransferase | Acetyl-CoA + Decanoyl-CoA <=> CoA + 3-Oxododecanoyl-CoA | cytosol | 2.3.1.16, 2.3.1.9 | DS996842_1_126 or DS996842_1_127 | -
rxn03242_c0: (S)-3-Hydroxydodecanoyl-CoA:NAD+ oxidoreductase | NAD + (S)-3-Hydroxydodecanoyl-CoA <=> H+ + NADH + 3-Oxododecanoyl-CoA | cytosol | 1.1.1.35 | DS996842_1_131 | -
rxn03248_c0: Hexanoyl-CoA:acetyl-CoA C-acyltransferase | Acetyl-CoA + Hexanoyl-CoA <=> CoA + 3-Oxooctanoyl-CoA | cytosol | 2.3.1.16, 2.3.1.9 | DS996842_1_126 or DS996842_1_127 | -
rxn03246_c0: (S)-Hydroxyoctanoyl-CoA:NAD+ oxidoreductase | NAD + (S)-Hydroxyoctanoyl-CoA <=> H+ + NADH + 3-Oxooctanoyl-CoA | cytosol | 1.1.1.35 | DS996842_1_131 | -
rxn03796_c0: rxn03796 | CoA + Benzoyl acetyl-CoA <=> H+ + Acetyl-CoA + Benzoyl-CoA | cytosol | 2.3.1.16, 2.3.1.9 | DS996842_1_126 or DS996842_1_127 | -
rxn05831_c0: Acyl-CoA:acetyl-CoA C-acyltransferase | Acetyl-CoA + Acyl-CoA <=> CoA + 3-Oxoacyl-CoA | cytosol | 2.3.1.16, 2.3.1.9 | DS996842_1_126 or DS996842_1_127 | -
rxn06037_c0: (3S)-3-Hydroxyacyl-CoA:NAD+ oxidoreductase | NAD + (S)-3-Hydroxyacyl-CoA <=> H+ + NADH + 3-Oxoacyl-CoA | cytosol | 1.1.1.35 | DS996842_1_131 | -
rxn06510_c0: Lauroyl-CoA:acetyl-CoA C-acyltransferase | Acetyl-CoA + Lauroyl-CoA <=> CoA + 3-Oxotetradecanoyl-CoA | cytosol | 2.3.1.16, 2.3.1.9 | DS996842_1_126 or DS996842_1_127 | -
rxn06777_c0: (S)-3-Hydroxytetradecanoyl-CoA:NAD+ oxidoreductase | H+ + NADH + 3-Oxotetradecanoyl-CoA => NAD + (S)-3-Hydroxytetradecanoyl-CoA | cytosol | 1.1.1.35 | DS996842_1_131 | -
rxn07681_c0: rxn07681 | Acetyl-CoA + OPC6-CoA <=> CoA + 3-Oxo-OPC8-CoA | cytosol | 2.3.1.16, 2.3.1.9 | DS996842_1_126 or DS996842_1_127 | -
rxn07680_c0: rxn07680 | NAD + 3-Hydroxy-OPC8-CoA <=> H+ + NADH + 3-Oxo-OPC8-CoA | cytosol | 1.1.1.35 | DS996842_1_131 | -
rxn07685_c0: rxn07685 | Acetyl-CoA + OPC4-CoA <=> CoA + 3-Oxo-OPC6-CoA | cytosol | 2.3.1.16, 2.3.1.9 | DS996842_1_126 or DS996842_1_127 | -
rxn07684_c0: rxn07684 | NAD + 3-Hydroxy-OPC6-CoA <=> H+ + NADH + 3-Oxo-OPC6-CoA | cytosol | 1.1.1.35 | DS996842_1_131 | -
rxn07689_c0: rxn07689 | Acetyl-CoA + (+)-7-Isojasmonic acid CoA <=> CoA + 3-Oxo-OPC4-CoA | cytosol | 2.3.1.16, 2.3.1.9 | DS996842_1_126 or DS996842_1_127 | -
rxn07688_c0: rxn07688 | NAD + 3-Hydroxy-OPC4-CoA <=> H+ + NADH + 3-Oxo-OPC4-CoA | cytosol | 1.1.1.35 | DS996842_1_131 | -
rxn07727_c0: rxn07727 | Acetyl-CoA + (4Z,7Z,10Z,13Z,16Z,19Z)-Docosahexaenoyl-CoA <=> CoA + (6Z,9Z,12Z,15Z,18Z,21Z)-3-Oxotetracosahexa-6,9,12,15,18,21-enoyl-CoA | cytosol | 2.3.1.16, 2.3.1.9 | DS996842_1_126 or DS996842_1_127 | -
rxn07743_c0: rxn07743 | Acetyl-CoA + (4Z,7Z,10Z,13Z,16Z)-Docosapentaenoyl-CoA <=> CoA + (6Z,9Z,12Z,15Z,18Z)-3-Oxotetracosapenta-6,9,12,15,18-enoyl-CoA | cytosol | 2.3.1.16, 2.3.1.9 | DS996842_1_126 or DS996842_1_127 | -
rxn07880_c0: 7-methyl-3-oxo-6-octenoyl-CoA:acetyl-CoA C-acyltransferase | CoA + 7-Methyl-3-oxo-6-octenoyl-CoA <=> Acetyl-CoA + 5-Methylhex-4-enoyl-CoA | cytosol | 2.3.1.16, 2.3.1.9 | DS996842_1_126 or DS996842_1_127 | -
rxn07884_c0: 3-methylcrotonyl-CoA:acetyl-CoA C-acyltransferase | CoA + 5-Methyl-3-oxo-4-hexenoyl-CoA <=> H+ + Acetyl-CoA + Dimethylacryloyl-CoA | cytosol | 2.3.1.16, 2.3.1.9 | DS996842_1_126 or DS996842_1_127 | -
rxn03287_c0: 3alpha,7alpha,24-trihydroxy-5beta-cholestanoyl-CoA:NAD+ oxidoreductase | NAD + 3alpha,7alpha,24-Trihydroxy-5beta-cholestanoyl-CoA <=> H+ + NADH + 3alpha,7alpha-Dihydroxy-5beta-24-oxocholestanoyl-CoA | cytosol | 1.1.1.35 | DS996842_1_131 | -
rxn03288_c0: acetyl-CoA C-acyltransferase, putative / 3-ketoacyl-CoA thiolase, putative | CoA + 3alpha,7alpha-Dihydroxy-5beta-24-oxocholestanoyl-CoA => Propionyl-CoA + Chenodeoxyglycocholoyl-CoA | cytosol | 2.3.1.16, 2.3.1.9 | DS996842_1_126 or DS996842_1_127 | -
rxn03289_c0: 3alpha,7alpha,12alpha,24-tetrahydroxy-5beta-cholestanoyl-CoA:NAD+ oxidoreductase | NAD + 3alpha,7alpha,12alpha,24-Tetrahydroxy-5beta-cholestanoyl-CoA <=> H+ + NADH + 3alpha,7alpha,12alpha-Trihydroxy-5beta-24-oxocholestanoyl-CoA | cytosol | 1.1.1.35 | DS996842_1_131 | -
rxn15495_c0: 3alpha,7alpha,12alpha,24-tetrahydroxy-5beta-cholestanoyl-CoA:NAD+ oxidoreductase | NAD + (24R,25R)-3alpha,7alpha,12alpha,24-Tetrahydroxy-5beta-cholestan-26- oyl-CoA <=> H+ + NADH + 3alpha,7alpha,12alpha-Trihydroxy-5beta-24-oxocholestanoyl-CoA | cytosol | 1.1.1.35 | DS996842_1_131 | -
rxn03860_c0: (3S)-3-Hydroxyacyl-CoA:NAD+ oxidoreductase | NAD + (Hydroxymethylphenyl)succinyl-CoA <=> H+ + NADH + Benzoylsuccinyl-CoA | cytosol | 1.1.1.35 | DS996842_1_131 | -
rxn04750_c0: (S)-3-hydroxyacyl-CoA:NAD+ oxidoreductase | H+ + NADH + 3-Oxoadipyl-CoA => NAD + (3S)-3-Hydroxyadipyl-CoA | cytosol | 1.1.1.35 | DS996842_1_131 | -
rxn07883_c0: 3-hydroxy-5-methylhex-4-enoyl-CoA:NAD+ oxidoreductase | NAD + 3-Hydroxy-5-methylhex-4-enoyl-CoA <=> H+ + NADH + 5-Methyl-3-oxo-4-hexenoyl-CoA | cytosol | 1.1.1.35 | DS996842_1_131 | -
rxn08700_c0: 3-hydroxyacyl-CoA dehydrogenase (3-oxooctadecanoyl-CoA) | NAD + (S)-3-Hydroxyoctadecanoyl-CoA => H+ + NADH + 3-Oxostearoyl-CoA | cytosol | 1.1.1.35 | DS996842_1_131 | -
rxn08767_c0: 3-ketoacyl-CoA thiolase | CoA + 3-Oxostearoyl-CoA => H+ + Acetyl-CoA + Palmitoyl-CoA | cytosol | 2.3.1.16, 2.3.1.9 | DS996842_1_126 or DS996842_1_127 | -
rxn15510_c0: 3-Hydroxy-2-methylpropanoate:NAD+ oxidoreductase | NAD + (2R)-3-hydroxy-2-methylpropanoate <=> H+ + NADH + (2S)-2-methyl-3-oxopropanoate | cytosol | 1.1.1.35 | DS996842_1_131 | -

Genes: DS996842_1_126, DS996842_1_127, DS996842_1_131